Tetrahydrobiopterin metabolism in Streptococcus agalactiae 09mas018883
Subsystem of AGORA2 Streptococcus agalactiae 09mas018883, a genome-scale metabolic model of Streptococcus agalactiae 09mas018883, version 2.01. It holds 4 reactions and 4 genes.

1. GTP Cyclohydrolase I, EC 3.5.4.16
   GTP + H2O -> 7,8-dihydroneopterin 3-triphosphate(4-) + Formate + H+  (cytosol)
   Genes: 1309806.3.1095_1.peg
   Rhea 17476; KEGG R00424; MetaNetX MNXR100453

2. Tetrahydrobiopterin-4A-Carbinolamine Dehydratase
   4a-hydroxytetrahydrobiopterin -> 6,7-dihydrobiopterin + H2O  (cytosol)
   Genes: WP_000403414.1
   MetaNetX MNXR104802

3. 6, 7-Dihydropteridine Reductase, EC 1.5.1.34
   6,7-dihydrobiopterin + H+ + NADH -> NAD+ + 5,6,7,8-tetrahydrobiopterin  (cytosol)
   Genes: BSA_RS07665 or BSA_RS06400
   MetaNetX MNXR97436

4. NADPH:6, 7-Dihydropteridine Oxidoreductase Ec:1.5.1.34
   6,7-dihydrobiopterin + H+ + NADPH -> NADP+ + 5,6,7,8-tetrahydrobiopterin  (cytosol)
   Genes: BSA_RS07665 or BSA_RS06400
   MetaNetX MNXR105334